One subsystem of Geobacillus thermoglucosidasius genome-scale model (biosustain/p-thermo), a genome-scale metabolic model of an organism or community that the file does not name: 6 reactions and 8 genes.

1. R00790, EC 1.7.7.1
   Ammonia + 2 H2O + 6 Oxidized ferredoxin <-> 6 Reduced ferredoxin + Nitrite + 6 H+  (cytosol)
   Genes: Gthg04566

2. R00783, EC 1.7.2.1
   Ferrocytochrome c + Nitrite + H+ <-> H2O + NO + Cytochrome c3+  (cytosol)
   Genes: Gthg00293

3. R00114, EC 1.4.1.13
   Reduced nicotinamide adenine dinucleotide phosphate + Oxoglutaric acid + H+ + L-Glutamine <-> NADP+ + 2 Glutamate  (cytosol)
   Genes: Gthg04662 or Gthg01048 or Gthg01047

4. R00243, EC 1.4.1.2, 1.4.1.3
   Glutamate + H2O + Nadide <-> Ammonia + Reduced nicotinamide adenine dinucleotide + Oxoglutaric acid + H+  (cytosol)
   Genes: Gthg04393 or Gthg02438

5. R00248, EC 1.4.1.3, 1.4.1.4, 1.4.1.13
   H2O + Glutamate + NADP+ <-> Ammonia + Reduced nicotinamide adenine dinucleotide phosphate + Oxoglutaric acid + H+  (cytosol)
   Genes: Gthg04393

6. R00253, EC 6.3.1.2
   Ammonia + tRNA(Glu) + Glutamate <-> ADP + Orthophosphoric acid + L-Glutamine  (cytosol)
   Genes: Gthg00901

Subsystem: Nitrogen metabolism